One subsystem of sma_target_model_sco_complete (kaist-sbml/gem), a genome-scale metabolic model of an organism or community that the file does not name: 8 reactions and 5 genes.

1. Pregnenolone:NAD+ 3-oxidoreductase
   progesterone + H+ + Nicotinamide adenine dinucleotide - reduced ⇌ Nicotinamide adenine dinucleotide + pregnenolone  (cytoplasm)
   Genes: SAP1_RS07015 or SAP1_RS18250 or SAP1_RS36405 or SAP1_RS06325 or SAP1_RS17460

2. 11-Deoxycortisol delta5-delat4-isomerase;
   11-deoxycortisol + H+ + Nicotinamide adenine dinucleotide - reduced ⇌ 17alpha,21-Dihydroxypregnenolone + Nicotinamide adenine dinucleotide  (cytoplasm)
   Genes: SAP1_RS07015 or SAP1_RS18250 or SAP1_RS36405 or SAP1_RS06325 or SAP1_RS17460

3. 3beta-Hydroxyandrost-5-en-17-one:NAD+ 3-oxidoreductase/delta5-delta-4 isomerase
   H+ + androstenedione + Nicotinamide adenine dinucleotide - reduced ⇌ Nicotinamide adenine dinucleotide + dehydroepiandrosterone  (cytoplasm)
   Genes: SAP1_RS07015 or SAP1_RS18250 or SAP1_RS36405 or SAP1_RS06325 or SAP1_RS17460

4. 21-Hydroxypregnenolone:NAD+ 3-oxidoreductase
   11-deoxycorticosterone + Nicotinamide adenine dinucleotide - reduced + H+ ⇌ 21-Hydroxypregnenolone + Nicotinamide adenine dinucleotide  (cytoplasm)
   Genes: SAP1_RS07015 or SAP1_RS18250 or SAP1_RS36405 or SAP1_RS06325 or SAP1_RS17460

5. Cortisol delta5-delat4-isomerase;
   cortisol + H+ + Nicotinamide adenine dinucleotide - reduced ⇌ 11beta,17alpha,21-Trihydroxypregnenolone + Nicotinamide adenine dinucleotide  (cytoplasm)
   Genes: SAP1_RS07015 or SAP1_RS18250 or SAP1_RS36405 or SAP1_RS06325 or SAP1_RS17460

6. Testosterone delta5-delat4-isomerase;
   H+ + Nicotinamide adenine dinucleotide - reduced + testosterone ⇌ Androstenediol + Nicotinamide adenine dinucleotide  (cytoplasm)
   Genes: SAP1_RS07015 or SAP1_RS18250 or SAP1_RS36405 or SAP1_RS06325 or SAP1_RS17460

7. 16alpha-Hydroxyandrost-4-ene-3,17-dione delta5-delat4-isomerase;
   16alpha-Hydroxyandrost-4-ene-3,17-dione + Nicotinamide adenine dinucleotide - reduced + H+ ⇌ 16alpha-Hydroxydehydroepiandrosterone + Nicotinamide adenine dinucleotide  (cytoplasm)
   Genes: SAP1_RS07015 or SAP1_RS18250 or SAP1_RS36405 or SAP1_RS06325 or SAP1_RS17460

8. 17alpha-Hydroxypregnenolone:NAD+ 3-oxidoreductase
   H+ + 17alpha-hydroxyprogesterone + Nicotinamide adenine dinucleotide - reduced ⇌ 17alpha-hydroxypregnenolone + Nicotinamide adenine dinucleotide  (cytoplasm)
   Genes: SAP1_RS07015 or SAP1_RS18250 or SAP1_RS36405 or SAP1_RS06325 or SAP1_RS17460

Genes: SAP1_RS07015, SAP1_RS18250, SAP1_RS36405, SAP1_RS06325, SAP1_RS17460

Subsystem: Steroid hormone biosynthesis